One subsystem of AGORA2 Bacillus subtilis subsp spizizenii str W23, a genome-scale metabolic model of Bacillus subtilis subsp spizizenii str W23, version 2.01: 9 reactions and 14 genes.

1. Acetyl Coenzyme A C-Acetyltransferase, EC 2.3.1.9
   2 Acetyl-CoA <-> Acetoacetyl-CoA + Coenzyme A  (cytosol)
   Genes: BSUW23_RS12130 or (BSUW23_RS05535 or BSUW23_RS16335) or (BSUW23_RS16335 or BSUW23_RS05535)

2. anthranilate synthase, EC 4.1.3.27
   chorismate + L-glutamine -> anthranilate + L-glutamate + proton + Pyruvate  (cytosol)
   Genes: 655816.3.2266_1.peg

3. anthranilate phosphoribosyltransferase, EC 2.4.2.18
   anthranilate + 5-Phospho-alpha-D-ribose 1-diphosphate -> Diphosphate + N-(5-Phospho-D-ribosyl)anthranilate  (cytosol)
   Genes: 655816.3.2265_5.peg or 655816.3.3237_5.peg

4. phosphoribosylanthranilate isomerase, EC 5.3.1.24
   N-(5-Phospho-D-ribosyl)anthranilate <-> 1-(2-Carboxyphenylamino)-1-deoxy-D-ribulose 5-phosphate  (cytosol)
   Genes: 655816.3.2263_6.peg

5. indole-3-glycerol-phosphate synthase, EC 4.1.1.48
   1-(2-Carboxyphenylamino)-1-deoxy-D-ribulose 5-phosphate + proton -> C-(3-Indolyl)-glycerol 3-phosphate + Carbon dioxide + Water  (cytosol)
   Genes: 655816.3.2264_9.peg

6. tryptophan synthase (indoleglycerol phosphate), EC 4.2.1.20
   C-(3-Indolyl)-glycerol 3-phosphate + L-serine -> Glyceraldehyde 3-phosphate + Water + L-tryptophan  (cytosol)
   Genes: 655816.3.2261_10.peg or 655816.3.2262_11.peg

7. (1S,2R)-1-C-(indol-3-yl)glycerol 3-phosphate, EC 4.2.1.20
   C-(3-Indolyl)-glycerol 3-phosphate <-> Glyceraldehyde 3-phosphate + Indole  (cytosol)
   Genes: BSUW23_RS11295 and BSUW23_RS11290

8. tryptophan synthase (indole), EC 4.2.1.122, 4.2.1.20
   Indole + L-serine -> Water + L-tryptophan  (cytosol)
   Genes: BSUW23_RS11290 and BSUW23_RS11295

9. anthranilate synthase 2, EC 4.1.3.27
   chorismate + Ammonium -> anthranilate + Water + proton + Pyruvate  (cytosol)
   Genes: BSUW23_RS00455 and BSUW23_RS11315

Genes: BSUW23_RS12130, BSUW23_RS05535, BSUW23_RS16335, 655816.3.2265_5.peg, 655816.3.3237_5.peg, 655816.3.2266_1.peg, BSUW23_RS00455, BSUW23_RS11315, 655816.3.2264_9.peg, 655816.3.2263_6.peg, 655816.3.2261_10.peg, 655816.3.2262_11.peg, BSUW23_RS11290, BSUW23_RS11295

Subsystem: Tryptophan metabolism